Microcystis_aeruginosa_PCC_9432_net_KBase_model (jackmeersman/ComputationalBiologyResearch): Riboflavin metabolism
Organism: Microcystis aeruginosa PCC 9432
9 reactions and 6 genes.
The model file names no subsystems; reactions are grouped by the subsystem or pathway that their identifiers have in BiGG, VMH, KEGG or MetaCyc, so a group may be only a fragment of its pathway.

- D-Ribulose5-phosphate → Formate + H+ + 3-4-dihydroxy-2-butanone4-phosphate in the cytosol_0. D ribulose 5 phosphate formate lyase L 3 4 dihydroxybutan 2 one 4 phosphate forming (EC 4.1.99.12), encoded by (kb|g.24951.CDS.3263) and (kb|g.24951.CDS.3263).
- 4--1-D-Ribitylamino-5-aminouracil + 3-4-dihydroxy-2-butanone4-phosphate ⇌ 2 H2O + Phosphate + H+ + 6-7-Dimethyl-8--1-D-ribityllumazine in the cytosol_0. 5 amino 6 D ribitylaminouracil butanedionetransferase (EC 2.5.1.78), encoded by kb|g.24951.CDS.4723.
- H+ + 2 6-7-Dimethyl-8--1-D-ribityllumazine → Riboflavin + 4--1-D-Ribitylamino-5-aminouracil in the cytosol_0. 6 7 Dimethyl 8 1 D ribityllumazine 6 7 dimethyl 8 1 D ribityllumazine 2 3 butanediyltransferase (EC 2.5.1.9), encoded by kb|g.24951.CDS.2134.
- ATP + Riboflavin ⇌ ADP + FMN + H+ in the cytosol_0. ATP:riboflavin 5'-phosphotransferase (EC 2.7.1.26), encoded by (kb|g.24951.CDS.1759) and (kb|g.24951.CDS.1759).
- ATP + FMN → PPi + FAD in the cytosol_0. ATP:FMN adenylyltransferase (EC 2.7.7.2), encoded by (kb|g.24951.CDS.1759) and (kb|g.24951.CDS.1759).
- 3 H2O + GTP → PPi + Formate + 3 H+ + 2,5-Diamino-6-(5'-phosphoribosylamino)-4-pyrimidineone in the cytosol_0. GTP 7 8 8 9 dihydrolase diphosphate forming (EC 3.5.4.25), encoded by kb|g.24951.CDS.3263.
- H2O + H+ + 2,5-Diamino-6-(5'-phosphoribosylamino)-4-pyrimidineone → NH3 + 5-Amino-6--5-phosphoribosylaminouracil in the cytosol_0. 2 5 Diamino 6 hydroxy 4 5 phosphoribosylamino pyrimidine 2 aminohydrolase (EC 3.5.4.26), encoded by (kb|g.24951.CDS.3309 or kb|g.24951.CDS.2564) and (kb|g.24951.CDS.3309).
- NADP + 5-Amino-6--5-phosphoribitylaminouracil ⇌ NADPH + H+ + 5-Amino-6--5-phosphoribosylaminouracil in the cytosol_0. 5-amino-6-(5-phosphoribitylamino)uracil:NADP+ 1'-oxidoreductase (EC 1.1.1.193), encoded by ((kb|g.24951.CDS.2564 or kb|g.24951.CDS.3309)) or ((kb|g.24951.CDS.3309 or kb|g.24951.CDS.2564)).
- H2O + 5-Amino-6--5-phosphoribitylaminouracil → 4--1-D-Ribitylamino-5-aminouracil + Phosphate in the cytosol_0. pyrimidine phosphatase (EC 3.1.3.-, 3.1.3.104), encoded by unknown gene.